One subsystem of SRR9222373.asm1 (Gibbons-Lab/2021_microbiome_course_data), a genome-scale metabolic model of an organism or community that the file does not name: 41 reactions and 52 genes.
The model file names no subsystems; reactions are grouped by the subsystem or pathway that their identifiers have in BiGG, VMH, KEGG or MetaCyc, so a group may be only a fragment of its pathway.

1. Copper (Cu+2) ABC transporter (periplasm), EC 3.6.3.4
   ATP [cytosol] + Copper [cytosol] + H2O [cytosol] → ADP [cytosol] + Copper [periplasm] + H+ [cytosol] + Phosphate [cytosol]
   Genes: k141_12_98 or k141_47_43

2. Iron transport from ferric-dicitrate via ABC system (periplasm)
   ATP [cytosol] + Fe(III)dicitrate [periplasm] + H2O [cytosol] → ADP [cytosol] + 2 Citrate [cytosol] + Iron (Fe3+) [cytosol] + H+ [cytosol] + Phosphate [cytosol]
   Genes: k141_15_6 or k141_31_13 or (k141_15_7 and k141_31_12 and k141_31_13) or (k141_31_12 and k141_31_13 and k141_31_18)

3. Fe-enterobactin transport via ABC system (periplasm), EC 3.6.3.34
   ATP [cytosol] + Fe-enterobactin [periplasm] + H2O [cytosol] → ADP [cytosol] + Fe-enterobactin [cytosol] + H+ [cytosol] + Phosphate [cytosol]
   Genes: (k141_15_6 and k141_15_7 and k141_31_18) or (k141_15_7 and k141_31_13 and k141_31_18)

4. Fe-enterobactin reduction (Fe(III)-unloading)
   FADH2 + 2 Fe-enterobactin → 2 Enterochelin + FAD + 2 Fe2+ + 2 H+  (cytosol)

5. Iron (Fe+2) transport out via proton antiport (periplasm)
   Fe2+ [cytosol] + H+ [periplasm] → Fe2+ [periplasm] + H+ [cytosol]
   Genes: k141_12_89

6. Iron (II) transport via ABC system (periplasm)
   ATP [cytosol] + Fe2+ [periplasm] + H2O [cytosol] → ADP [cytosol] + Fe2+ [cytosol] + H+ [cytosol] + Phosphate [cytosol]
   Genes: k141_12_100 or k141_14_60 or k141_52_29

7. Ferroxidase, EC 1.16.3.1
   4 Fe2+ + 4 H+ + O2 → 4 Iron (Fe3+) + 2 H2O  (cytosol)
   Genes: k141_50_28

8. Iron (II) transport in via proton symport (periplasm)
   Fe2+ [periplasm] + H+ [periplasm] → Fe2+ [cytosol] + H+ [cytosol]
   Genes: k141_50_90

9. Ferroxidase, EC 1.16.3.1
   4 Fe2+ + 4 H+ + O2 → 4 Iron (Fe3+) + 2 H2O  (periplasm)

10. Iron (III) transport via ABC system (periplasm to cytoplasm), EC 3.6.3.30
   ATP [cytosol] + Iron (Fe3+) [periplasm] + H2O [cytosol] → ADP [cytosol] + Iron (Fe3+) [cytosol] + H+ [cytosol] + Phosphate [cytosol]
   Genes: k141_12_44 or k141_17_17

11. Enterochelin transport (secretion periplasm)
   Enterochelin [periplasm] + H+ [periplasm] → Enterochelin [extracellular space] + H+ [cytosol]

12. Hydrogen sulfide oxidation
   Hydrogen sulfide + 2 O2 → 2 H+ + Sulfate  (cytosol)
   Genes: none (spontaneous)

13. Mercury (Hg+2) ABC transporter (periplasm)
   ATP [cytosol] + H2O [cytosol] + Mercury charged 2 [cytosol] → ADP [cytosol] + H+ [cytosol] + Mercury charged 2 [periplasm] + Phosphate [cytosol]
   Genes: k141_12_98

14. Mercury (Hg+2) transport out via proton antiport (periplasm)
   H+ [periplasm] + Mercury charged 2 [cytosol] → H+ [cytosol] + Mercury charged 2 [periplasm]
   Genes: k141_12_89

15. Magnesium (Mg+2) ABC transporter (ubtake, periplasm), EC 3.6.3.2
   ATP [cytosol] + H2O [cytosol] + Magnesium [periplasm] → ADP [cytosol] + H+ [cytosol] + Magnesium [cytosol] + Phosphate [cytosol]
   Genes: k141_20_7 or k141_27_246 or (k141_47_402 and k141_52_137)

16. Sodium transport out via proton antiport (cytoplasm to periplasm)
   H+ [periplasm] + Sodium [cytosol] → H+ [cytosol] + Sodium [periplasm]
   Genes: k141_15_76 or k141_30_13 or k141_50_55 or k141_52_38

17. Ammonia reversible transport (periplasm)
   Ammonium [periplasm] ⇌ Ammonium [cytosol]
   Genes: k141_52_21 (can also be spontaneous)

18. O2 transport via diffusion (periplasm)
   O2 [periplasm] ⇌ O2 [cytosol]
   Genes: none (spontaneous)

19. Phosphate export via facillated diffusion (periplasm)
   Phosphate [cytosol] → Phosphate [periplasm]
   Genes: k141_12_78

20. Phosphate transport via ABC system (uptake, periplasm), EC 3.6.3.27
   ATP [cytosol] + H2O [cytosol] + Phosphate [periplasm] → ADP [cytosol] + H+ [cytosol] + 2 Phosphate [cytosol]
   Genes: (k141_47_73 and k141_47_75) or (k141_47_73 and k141_47_74 and k141_47_75)

21. Salmochelin S4 Fe III transport via ABC system periplasm
   ATP [cytosol] + H2O [cytosol] + Salmochelin-S4-Fe-III [periplasm] → ADP [cytosol] + H+ [cytosol] + Phosphate [cytosol] + Salmochelin-S4-Fe-III [cytosol]
   Genes: (k141_15_6 and k141_15_7 and k141_31_18) or (k141_15_7 and k141_31_13 and k141_31_18)

22. Salmochelin S4 Fe III reduction Fe III unloading
   Reduced FMN + 2 Salmochelin-S4-Fe-III → 2 Fe2+ + FMN C17H19N4O9P + 4 H+ + 2 Salmochelin-S4  (cytosol)

23. Salmochelin S4 transport secretion periplasm
   H+ [periplasm] + Salmochelin-S4 [periplasm] → H+ [cytosol] + Salmochelin-S4 [extracellular space]

24. Sulfate transport via ABC system (periplasm), EC 3.6.3.25
   ATP [cytosol] + H2O [cytosol] + Sulfate [periplasm] → ADP [cytosol] + H+ [cytosol] + Phosphate [cytosol] + Sulfate [cytosol]
   Genes: k141_12_44 or k141_17_17 or k141_23_109 or (k141_12_44 and k141_17_17) or (k141_12_44 and k141_52_80) or (k141_17_17 and k141_50_60)

25. Cadmium (Cd+2) ABC transporter (periplasm), EC 3.6.3.3, 3.6.3.46
   ATP [cytosol] + Cadmium [cytosol] + H2O [cytosol] → ADP [cytosol] + Cadmium [periplasm] + H+ [cytosol] + Phosphate [cytosol]
   Genes: k141_12_98

26. Cadmium (+2) transport in via permease (no H+)
   Cadmium [periplasm] → Cadmium [cytosol]

27. Cadmium (Cd+2) transport out via proton antiport (periplasm)
   Cadmium [cytosol] + H+ [periplasm] → Cadmium [periplasm] + H+ [cytosol]
   Genes: k141_12_89

28. Cobalt (Co+2) ABC transporter (periplasm)
   ATP [cytosol] + Co2+ [cytosol] + H2O [cytosol] → ADP [cytosol] + Co2+ [periplasm] + H+ [cytosol] + Phosphate [cytosol]
   Genes: k141_12_98 or (k141_47_33 and k141_47_34 and k141_47_35)

29. Cobalt II transport via ABC system periplasm I
   ATP [cytosol] + Co2+ [periplasm] + H2O [cytosol] → ADP [cytosol] + Co2+ [cytosol] + H+ [cytosol] + Phosphate [cytosol]
   Genes: k141_47_33 or (k141_47_33 and k141_47_34 and k141_47_35)

30. Cobalt (Co+2) transport out via proton antiport (periplasm)
   Co2+ [cytosol] + H+ [periplasm] → Co2+ [periplasm] + H+ [cytosol]
   Genes: k141_12_89

31. Potassium ABC transporter (periplasm), EC 3.6.3.10, 3.6.3.12
   ATP [cytosol] + H2O [cytosol] + Potassium [periplasm] → ADP [cytosol] + H+ [cytosol] + Potassium [cytosol] + Phosphate [cytosol]
   Genes: (k141_16_7 and k141_16_8) or (k141_16_6 and k141_16_7 and k141_16_8) or (k141_16_5 and k141_16_6 and k141_16_7 and k141_16_8)

32. Potassium transport out via proton antiport (periplasm)
   H+ [periplasm] + Potassium [cytosol] → H+ [cytosol] + Potassium [periplasm]
   Genes: k141_15_76 or k141_50_55 or k141_52_38 or (k141_47_97 and k141_50_36 and k141_50_41)

33. Potassium transport in via proton symport (periplasm)
   H+ [periplasm] + Potassium [periplasm] → H+ [cytosol] + Potassium [cytosol]
   Genes: k141_31_2 or k141_47_91 or (k141_31_2 and k141_31_4) or (k141_31_2 and k141_42_35) or (k141_31_2 and k141_31_4 and k141_42_35)

34. Manganese (Mn+2) transport out via proton antiport (periplasm)
   H+ [periplasm] + Manganese [cytosol] → H+ [cytosol] + Manganese [periplasm]
   Genes: k141_12_89

35. Manganese Mn2 transport via ABC system periplasm, EC 3.6.3.35
   ATP [cytosol] + H2O [cytosol] + Manganese [periplasm] → ADP [cytosol] + H+ [cytosol] + Manganese [cytosol] + Phosphate [cytosol]
   Genes: k141_52_29 or (k141_52_29 and k141_52_30)

36. Nickle (Ni+2) ABC transporter (periplasm), EC 3.6.3.24
   ATP [cytosol] + H2O [cytosol] + Nickel [cytosol] → ADP [cytosol] + H+ [cytosol] + Nickel [periplasm] + Phosphate [cytosol]
   Genes: k141_12_98 or k141_42_36

37. Nickel transport via ABC system (uptake, periplasm), EC 3.6.3.24
   ATP [cytosol] + H2O [cytosol] + Nickel [periplasm] → ADP [cytosol] + H+ [cytosol] + Nickel [cytosol] + Phosphate [cytosol]
   Genes: k141_27_124 or k141_27_246 or k141_47_33 or (k141_47_33 and k141_47_34 and k141_47_35) or (k141_12_92 and k141_12_93 and k141_12_94 and k141_42_36) or (k141_12_92 and k141_12_94 and k141_42_33 and k141_42_36)

38. Nickle (Ni+2) transport out via proton antiport (periplasm)
   H+ [periplasm] + Nickel [cytosol] → H+ [cytosol] + Nickel [periplasm]
   Genes: k141_12_89

39. Zinc (Zn+2) ABC transporter, efflux (periplasm), EC 3.6.3.5
   ATP [cytosol] + H2O [cytosol] + Zinc [cytosol] → ADP [cytosol] + H+ [cytosol] + Phosphate [cytosol] + Zinc [periplasm]
   Genes: k141_12_98

40. Zinc (Zn+2) transport via ABC system (periplasm), EC 3.6.3.5
   ATP [cytosol] + H2O [cytosol] + Zinc [periplasm] → ADP [cytosol] + H+ [cytosol] + Phosphate [cytosol] + Zinc [cytosol]
   Genes: k141_52_29 or k141_52_30 or (k141_52_29 and k141_52_30)

41. Zinc (Zn+2) transport out via proton antiport (periplasm)
   H+ [periplasm] + Zinc [cytosol] → H+ [cytosol] + Zinc [periplasm]
   Genes: k141_12_89

Genes: k141_12_98, k141_12_89, k141_47_33, k141_47_34, k141_47_35, k141_47_43, k141_12_100, k141_14_60, k141_52_29, k141_50_90, k141_15_6, k141_31_13, k141_15_7, k141_31_12, k141_31_18, k141_12_44, k141_17_17, k141_50_28, k141_16_7, k141_16_8, k141_16_6, k141_16_5, k141_31_2, k141_47_91, k141_31_4, k141_42_35, k141_15_76, k141_50_55, k141_52_38, k141_47_97, k141_50_36, k141_50_41, k141_20_7, k141_27_246, k141_47_402, k141_52_137, k141_52_30, k141_30_13, k141_52_21, k141_42_36, k141_27_124, k141_12_92, k141_12_93, k141_12_94, k141_42_33, k141_12_78, k141_47_73, k141_47_75, k141_47_74, k141_23_109, k141_52_80, k141_50_60

Subsystem: Inorganic Ion Transport and Metabolism